One subsystem of Stanieria-Cyanosphaera (paromita98/RECONSTRUCTION-OF-GENOME-SCALE-METABOLIC-MODEL), a genome-scale metabolic model of Stanieria cyanosphaera: 14 reactions and 9 genes.

- H+ + H2CO3 <-> H2O + CO2 in the cytosol. carbonate hydro-lyase (carbon-dioxide-forming) (EC 4.2.1.1), encoded by NC_019748_1_1562470_1561961 and NC_019748_1_1563176_1562583 and NC_019748_1_4406136_4404955 and NC_019748_1_664004_665503 and NC_019748_1_964535_963957. KEGG R00132, R10092; MetaNetX MNXR100482.
- NADP + L-Malate -> CO2 + Pyruvate + NADPH in the cytosol. (S)-Malate:NADP+ oxidoreductase(oxaloacetate-decarboxylating) (EC 1.1.1.40), encoded by NC_019748_1_4452260_4453498. KEGG R00216; MetaNetX MNXR101443.
- Phosphate + Pyruvate + ATP -> PPi + 2 H+ + AMP + Phosphoenolpyruvate in the cytosol. ATP:pyruvate,phosphate phosphotransferase (EC 2.7.9.1), no gene assigned. KEGG R00206; MetaNetX MNXR103107.
- ATP + Oxaloacetate <-> CO2 + ADP + Phosphoenolpyruvate in the cytosol. ATP:oxaloacetate carboxy-lyase (transphosphorylating;phosphoenolpyruvate-forming) (EC 4.1.1.49), no gene assigned. KEGG R00341; MetaNetX MNXR103099.
- H2O + CO2 + Phosphoenolpyruvate -> Phosphate + H+ + Oxaloacetate in the cytosol. phosphate:oxaloacetate carboxy-lyase (adding phosphate;phosphoenolpyruvate-forming) (EC 4.1.1.31), encoded by NC_019748_1_4270648_4273689. KEGG R00345; MetaNetX MNXR103096.
- H+ + Oxaloacetate -> CO2 + Pyruvate in the cytosol. oxaloacetate carboxy-lyase (pyruvate-forming) (EC 1.1.1.38), encoded by NC_019748_1_4452260_4453498. KEGG R00217; MetaNetX MNXR102097.
- 2-Oxoglutarate + L-Alanine <-> Pyruvate + L-Glutamate in the cytosol. L-Alanine:2-oxoglutarate aminotransferase (EC 2.6.1.2), no gene assigned. KEGG R00258; MetaNetX MNXR95698.
- 2-Oxoglutarate + L-Aspartate <-> L-Glutamate + Oxaloacetate in the cytosol. L-Aspartate:2-oxoglutarate aminotransferase (EC 2.6.1.1), encoded by NC_019748_1_1946043_1944889. KEGG R00355; MetaNetX MNXR96079.
- 2-Oxoglutarate + L-Phenylalanine <-> L-Glutamate + Phenylpyruvate in the cytosol. L-Phenylalanine:2-oxoglutarate aminotransferase (EC 2.6.1.1, 2.6.1.57, 2.6.1.27), encoded by NC_019748_1_1946043_1944889 or NC_019748_1_3324327_3325463. MetaNetX MNXR102631.
- 2-Oxoglutarate + L-Tyrosine <-> L-Glutamate + p-hydroxyphenylpyruvate in the cytosol. L-Tyrosine:2-oxoglutarate aminotransferase (EC 2.6.1.1), encoded by NC_019748_1_1946043_1944889 or NC_019748_1_3324327_3325463. KEGG R00734; MetaNetX MNXR105000.
- 2-Oxoglutarate + L-Cysteine <-> L-Glutamate + Mercaptopyruvate in the cytosol. L-Cysteine:2-oxoglutarate aminotransferase (EC 2.6.1.1), encoded by NC_019748_1_1946043_1944889. KEGG R00895, R00896; MetaNetX MNXR96990.
- 2-Oxoglutarate + L-Cysteate <-> L-Glutamate + 3-Sulfopyruvate in the cytosol. L-Cysteate:2-oxoglutarate aminotransferase (EC 2.6.1.1), encoded by NC_019748_1_1946043_1944889. KEGG R02433; MetaNetX MNXR95161.
- 2-Oxoglutarate + 3-Sulfinoalanine <-> L-Glutamate + 3-Sulfinopyruvate in the cytosol. 3-Sulfino-L-alanine:2-oxoglutarate aminotransferase (EC 2.6.1.1), encoded by NC_019748_1_1946043_1944889. KEGG R02619; MetaNetX MNXR107620.
- 2-Oxoglutarate + (2S,4R)-2-amino-4-hydroxypentanedioate <-> L-Glutamate + (2R)-2-hydroxy-4-oxopentanedioate in the cytosol. L-erythro-4-Hydroxyglutamate:2-oxoglutarate aminotransferase (EC 2.6.1.1), encoded by NC_019748_1_1946043_1944889.

Subsystem: C4 photosynthetic carbon assimilation cycle, PEPCK type